Pathway: Starch and sucrose metabolism - Bacillus sp. CRB-7
KEGG pathway bcrb00500
Organism: Bacillus sp. CRB-7
Projected from a reference pathway through KEGG orthologs, so not all of it need apply to this organism.
Only part of this genome's gene assignments is listed here.
Class: Metabolism > Carbohydrate metabolism

Glycogen biosynthesis, glucose-1P => glycogen/starch (module M00854, complete in this genome)
Step 1: D-Glucose 1-phosphate => UDP-glucose. UTP + D-Glucose 1-phosphate <=> Diphosphate + UDP-glucose (R00289, EC 2.7.7.9). Catalysed by UTP--glucose-1-phosphate uridylyltransferase: galU (K8M08_14765).
Step 2: UDP-glucose => Amylose. Reaction R00292.
Step 3: From the substrate of step 1: D-Glucose 1-phosphate => ADP-glucose. ATP + D-Glucose 1-phosphate <=> Diphosphate + ADP-glucose (R00948, EC 2.7.7.27). Catalysed by glucose-1-phosphate adenylyltransferase: glgC (K8M08_16635), glgD (K8M08_16640).
Step 4: ADP-glucose => Amylose. ADP-glucose + Amylose <=> ADP + Amylose (R02421, EC 2.4.1.21). Catalysed by starch synthase: glgA (K8M08_16645).
Step 5: Amylose => Starch. Reaction R02110.

Further reactions
- D-Glucose 1-phosphate => CDP-glucose. CTP + D-Glucose 1-phosphate <=> Diphosphate + CDP-glucose (R00956, EC 2.7.7.33). Catalysed by glucose-1-phosphate cytidylyltransferase: rfbF (K8M08_24500).
- Maltose => D-Glucose. Maltose + H2O <=> 2 D-Glucose (R00028, EC 3.2.1.20). Catalysed by alpha-glucosidase: K8M08_11595.
- Sucrose => D-Glucose + D-Fructose. Sucrose + H2O <=> D-Fructose + D-Glucose (R00801, EC 3.2.1.20). Catalysed by alpha-glucosidase: K8M08_11595.

Modules complete in this genome
- Glycogen biosynthesis, glucose-1P => glycogen/starch (M00854)
